One subsystem of modelKMX_SOD (edkerk/pcSecYeastSpecies), a genome-scale metabolic model of an organism or community that the file does not name: 21468 reactions and 269 genes (part 96 of 97).
The model file names no subsystems; reactions are grouped by the subsystem or pathway that their identifiers have in BiGG, VMH, KEGG or MetaCyc, so a group may be only a fragment of its pathway.

20852. r_1490_8_fwd_complex_formation
   KLMA_60531_folding [cell envelope] => r 1490 8 fwd complex [cytoplasm]

20853. r_1490_8_rvs_complex_formation
   KLMA_60531_folding [cell envelope] => r 1490 8 rvs complex [cytoplasm]

20854. r_1491_1_fwd_complex_formation
   KLMA_70354_folding [cell envelope] => r 1491 1 fwd complex [cytoplasm]

20855. r_1491_1_rvs_complex_formation
   KLMA_70354_folding [cell envelope] => r 1491 1 rvs complex [cytoplasm]

20856. r_1491_2_fwd_complex_formation
   KLMA_60531_folding [cell envelope] => r 1491 2 fwd complex [cytoplasm]

20857. r_1491_2_rvs_complex_formation
   KLMA_60531_folding [cell envelope] => r 1491 2 rvs complex [cytoplasm]

20858. r_1491_3_fwd_complex_formation
   KLMA_30093_folding [cell envelope] => r 1491 3 fwd complex [cytoplasm]

20859. r_1491_3_rvs_complex_formation
   KLMA_30093_folding [cell envelope] => r 1491 3 rvs complex [cytoplasm]

20860. r_1491_4_fwd_complex_formation
   KLMA_20795_folding [cell envelope] => r 1491 4 fwd complex [cytoplasm]

20861. r_1491_4_rvs_complex_formation
   KLMA_20795_folding [cell envelope] => r 1491 4 rvs complex [cytoplasm]

20862. r_1491_5_fwd_complex_formation
   KLMA_50433_folding [cell envelope] => r 1491 5 fwd complex [cytoplasm]

20863. r_1491_5_rvs_complex_formation
   KLMA_50433_folding [cell envelope] => r 1491 5 rvs complex [cytoplasm]

20864. r_1491_6_fwd_complex_formation
   KLMA_80068_folding [cell envelope] => r 1491 6 fwd complex [cytoplasm]

20865. r_1491_6_rvs_complex_formation
   KLMA_80068_folding [cell envelope] => r 1491 6 rvs complex [cytoplasm]

20866. r_1492_10_fwd_complex_formation
   KLMA_40096_folding [cell envelope] => r 1492 10 fwd complex [cytoplasm]

20867. r_1492_10_rvs_complex_formation
   KLMA_40096_folding [cell envelope] => r 1492 10 rvs complex [cytoplasm]

20868. r_1492_11_fwd_complex_formation
   KLMA_20544_folding [cell envelope] => r 1492 11 fwd complex [cytoplasm]

20869. r_1492_11_rvs_complex_formation
   KLMA_20544_folding [cell envelope] => r 1492 11 rvs complex [cytoplasm]

20870. r_1492_12_fwd_complex_formation
   KLMA_20151_folding [cell envelope] => r 1492 12 fwd complex [cytoplasm]

20871. r_1492_12_rvs_complex_formation
   KLMA_20151_folding [cell envelope] => r 1492 12 rvs complex [cytoplasm]

20872. r_1492_13_fwd_complex_formation
   KLMA_40084_folding [cell envelope] => r 1492 13 fwd complex [cytoplasm]

20873. r_1492_13_rvs_complex_formation
   KLMA_40084_folding [cell envelope] => r 1492 13 rvs complex [cytoplasm]

20874. r_1492_14_fwd_complex_formation
   KLMA_50139_folding [cell envelope] => r 1492 14 fwd complex [cytoplasm]

20875. r_1492_14_rvs_complex_formation
   KLMA_50139_folding [cell envelope] => r 1492 14 rvs complex [cytoplasm]

20876. r_1492_6_fwd_complex_formation
   KLMA_80071_folding [cell envelope] => r 1492 6 fwd complex [cytoplasm]

20877. r_1492_6_rvs_complex_formation
   KLMA_80071_folding [cell envelope] => r 1492 6 rvs complex [cytoplasm]

20878. r_1492_8_fwd_complex_formation
   KLMA_50233_folding [cell envelope] => r 1492 8 fwd complex [cytoplasm]

20879. r_1492_8_rvs_complex_formation
   KLMA_50233_folding [cell envelope] => r 1492 8 rvs complex [cytoplasm]

20880. r_1493_10_fwd_complex_formation
   KLMA_30001_folding [cell envelope] => r 1493 10 fwd complex [cytoplasm]

20881. r_1493_10_rvs_complex_formation
   KLMA_30001_folding [cell envelope] => r 1493 10 rvs complex [cytoplasm]

20882. r_1493_11_fwd_complex_formation
   KLMA_50001_folding [cell envelope] => r 1493 11 fwd complex [cytoplasm]

20883. r_1493_11_rvs_complex_formation
   KLMA_50001_folding [cell envelope] => r 1493 11 rvs complex [cytoplasm]

20884. r_1493_13_fwd_complex_formation
   KLMA_60558_folding [cell envelope] => r 1493 13 fwd complex [cytoplasm]

20885. r_1493_13_rvs_complex_formation
   KLMA_60558_folding [cell envelope] => r 1493 13 rvs complex [cytoplasm]

20886. r_1493_14_fwd_complex_formation
   KLMA_70001_folding [cell envelope] => r 1493 14 fwd complex [cytoplasm]

20887. r_1493_14_rvs_complex_formation
   KLMA_70001_folding [cell envelope] => r 1493 14 rvs complex [cytoplasm]

20888. r_1493_15_fwd_complex_formation
   KLMA_50233_folding [cell envelope] => r 1493 15 fwd complex [cytoplasm]

20889. r_1493_15_rvs_complex_formation
   KLMA_50233_folding [cell envelope] => r 1493 15 rvs complex [cytoplasm]

20890. r_1493_17_fwd_complex_formation
   KLMA_40096_folding [cell envelope] => r 1493 17 fwd complex [cytoplasm]

20891. r_1493_17_rvs_complex_formation
   KLMA_40096_folding [cell envelope] => r 1493 17 rvs complex [cytoplasm]

20892. r_1493_18_fwd_complex_formation
   KLMA_20544_folding [cell envelope] => r 1493 18 fwd complex [cytoplasm]

20893. r_1493_18_rvs_complex_formation
   KLMA_20544_folding [cell envelope] => r 1493 18 rvs complex [cytoplasm]

20894. r_1493_19_fwd_complex_formation
   KLMA_20151_folding [cell envelope] => r 1493 19 fwd complex [cytoplasm]

20895. r_1493_19_rvs_complex_formation
   KLMA_20151_folding [cell envelope] => r 1493 19 rvs complex [cytoplasm]

20896. r_1493_1_fwd_complex_formation
   KLMA_80174_folding [cell envelope] => r 1493 1 fwd complex [cytoplasm]

20897. r_1493_1_rvs_complex_formation
   KLMA_80174_folding [cell envelope] => r 1493 1 rvs complex [cytoplasm]

20898. r_1493_20_fwd_complex_formation
   KLMA_40084_folding [cell envelope] => r 1493 20 fwd complex [cytoplasm]

20899. r_1493_20_rvs_complex_formation
   KLMA_40084_folding [cell envelope] => r 1493 20 rvs complex [cytoplasm]

20900. r_1493_21_fwd_complex_formation
   KLMA_50139_folding [cell envelope] => r 1493 21 fwd complex [cytoplasm]

20901. r_1493_21_rvs_complex_formation
   KLMA_50139_folding [cell envelope] => r 1493 21 rvs complex [cytoplasm]

20902. r_1493_6_fwd_complex_formation
   KLMA_10789_folding [cell envelope] => r 1493 6 fwd complex [cytoplasm]

20903. r_1493_6_rvs_complex_formation
   KLMA_10789_folding [cell envelope] => r 1493 6 rvs complex [cytoplasm]

20904. r_1493_8_fwd_complex_formation
   KLMA_80071_folding [cell envelope] => r 1493 8 fwd complex [cytoplasm]

20905. r_1493_8_rvs_complex_formation
   KLMA_80071_folding [cell envelope] => r 1493 8 rvs complex [cytoplasm]

20906. r_1493_9_fwd_complex_formation
   KLMA_10009_folding [cell envelope] => r 1493 9 fwd complex [cytoplasm]

20907. r_1493_9_rvs_complex_formation
   KLMA_10009_folding [cell envelope] => r 1493 9 rvs complex [cytoplasm]

20908. r_1494_10_fwd_complex_formation
   KLMA_30001_folding [cell envelope] => r 1494 10 fwd complex [cytoplasm]

20909. r_1494_10_rvs_complex_formation
   KLMA_30001_folding [cell envelope] => r 1494 10 rvs complex [cytoplasm]

20910. r_1494_11_fwd_complex_formation
   KLMA_50001_folding [cell envelope] => r 1494 11 fwd complex [cytoplasm]

20911. r_1494_11_rvs_complex_formation
   KLMA_50001_folding [cell envelope] => r 1494 11 rvs complex [cytoplasm]

20912. r_1494_13_fwd_complex_formation
   KLMA_60558_folding [cell envelope] => r 1494 13 fwd complex [cytoplasm]

20913. r_1494_13_rvs_complex_formation
   KLMA_60558_folding [cell envelope] => r 1494 13 rvs complex [cytoplasm]

20914. r_1494_14_fwd_complex_formation
   KLMA_70001_folding [cell envelope] => r 1494 14 fwd complex [cytoplasm]

20915. r_1494_14_rvs_complex_formation
   KLMA_70001_folding [cell envelope] => r 1494 14 rvs complex [cytoplasm]

20916. r_1494_15_fwd_complex_formation
   KLMA_50233_folding [cell envelope] => r 1494 15 fwd complex [cytoplasm]

20917. r_1494_15_rvs_complex_formation
   KLMA_50233_folding [cell envelope] => r 1494 15 rvs complex [cytoplasm]

20918. r_1494_17_fwd_complex_formation
   KLMA_40096_folding [cell envelope] => r 1494 17 fwd complex [cytoplasm]

20919. r_1494_17_rvs_complex_formation
   KLMA_40096_folding [cell envelope] => r 1494 17 rvs complex [cytoplasm]

20920. r_1494_18_fwd_complex_formation
   KLMA_20544_folding [cell envelope] => r 1494 18 fwd complex [cytoplasm]

20921. r_1494_18_rvs_complex_formation
   KLMA_20544_folding [cell envelope] => r 1494 18 rvs complex [cytoplasm]

20922. r_1494_19_fwd_complex_formation
   KLMA_20151_folding [cell envelope] => r 1494 19 fwd complex [cytoplasm]

20923. r_1494_19_rvs_complex_formation
   KLMA_20151_folding [cell envelope] => r 1494 19 rvs complex [cytoplasm]

20924. r_1494_1_fwd_complex_formation
   KLMA_80174_folding [cell envelope] => r 1494 1 fwd complex [cytoplasm]

20925. r_1494_1_rvs_complex_formation
   KLMA_80174_folding [cell envelope] => r 1494 1 rvs complex [cytoplasm]

20926. r_1494_20_fwd_complex_formation
   KLMA_40084_folding [cell envelope] => r 1494 20 fwd complex [cytoplasm]

20927. r_1494_20_rvs_complex_formation
   KLMA_40084_folding [cell envelope] => r 1494 20 rvs complex [cytoplasm]

20928. r_1494_21_fwd_complex_formation
   KLMA_50139_folding [cell envelope] => r 1494 21 fwd complex [cytoplasm]

20929. r_1494_21_rvs_complex_formation
   KLMA_50139_folding [cell envelope] => r 1494 21 rvs complex [cytoplasm]

20930. r_1494_6_fwd_complex_formation
   KLMA_10789_folding [cell envelope] => r 1494 6 fwd complex [cytoplasm]

20931. r_1494_6_rvs_complex_formation
   KLMA_10789_folding [cell envelope] => r 1494 6 rvs complex [cytoplasm]

20932. r_1494_8_fwd_complex_formation
   KLMA_80071_folding [cell envelope] => r 1494 8 fwd complex [cytoplasm]

20933. r_1494_8_rvs_complex_formation
   KLMA_80071_folding [cell envelope] => r 1494 8 rvs complex [cytoplasm]

20934. r_1494_9_fwd_complex_formation
   KLMA_10009_folding [cell envelope] => r 1494 9 fwd complex [cytoplasm]

20935. r_1494_9_rvs_complex_formation
   KLMA_10009_folding [cell envelope] => r 1494 9 rvs complex [cytoplasm]

20936. r_1495_10_fwd_complex_formation
   KLMA_80068_folding [cell envelope] => r 1495 10 fwd complex [cytoplasm]

20937. r_1495_10_rvs_complex_formation
   KLMA_80068_folding [cell envelope] => r 1495 10 rvs complex [cytoplasm]

20938. r_1495_1_fwd_complex_formation
   KLMA_70354_folding [cell envelope] => r 1495 1 fwd complex [cytoplasm]

20939. r_1495_1_rvs_complex_formation
   KLMA_70354_folding [cell envelope] => r 1495 1 rvs complex [cytoplasm]

20940. r_1495_2_fwd_complex_formation
   KLMA_60531_folding [cell envelope] => r 1495 2 fwd complex [cytoplasm]

20941. r_1495_2_rvs_complex_formation
   KLMA_60531_folding [cell envelope] => r 1495 2 rvs complex [cytoplasm]

20942. r_1495_4_fwd_complex_formation
   KLMA_60041_folding [cell envelope] => r 1495 4 fwd complex [cytoplasm]

20943. r_1495_4_rvs_complex_formation
   KLMA_60041_folding [cell envelope] => r 1495 4 rvs complex [cytoplasm]

20944. r_1495_5_fwd_complex_formation
   KLMA_30093_folding [cell envelope] => r 1495 5 fwd complex [cytoplasm]

20945. r_1495_5_rvs_complex_formation
   KLMA_30093_folding [cell envelope] => r 1495 5 rvs complex [cytoplasm]

20946. r_1495_6_fwd_complex_formation
   KLMA_20795_folding [cell envelope] => r 1495 6 fwd complex [cytoplasm]

20947. r_1495_6_rvs_complex_formation
   KLMA_20795_folding [cell envelope] => r 1495 6 rvs complex [cytoplasm]

20948. r_1495_7_fwd_complex_formation
   KLMA_20485_folding [cell envelope] => r 1495 7 fwd complex [cytoplasm]

20949. r_1495_7_rvs_complex_formation
   KLMA_20485_folding [cell envelope] => r 1495 7 rvs complex [cytoplasm]

20950. r_1495_9_fwd_complex_formation
   KLMA_50433_folding [cell envelope] => r 1495 9 fwd complex [cytoplasm]

20951. r_1495_9_rvs_complex_formation
   KLMA_50433_folding [cell envelope] => r 1495 9 rvs complex [cytoplasm]

20952. r_1496_10_fwd_complex_formation
   KLMA_80068_folding [cell envelope] => r 1496 10 fwd complex [cytoplasm]

20953. r_1496_10_rvs_complex_formation
   KLMA_80068_folding [cell envelope] => r 1496 10 rvs complex [cytoplasm]

20954. r_1496_1_fwd_complex_formation
   KLMA_70354_folding [cell envelope] => r 1496 1 fwd complex [cytoplasm]

20955. r_1496_1_rvs_complex_formation
   KLMA_70354_folding [cell envelope] => r 1496 1 rvs complex [cytoplasm]

20956. r_1496_2_fwd_complex_formation
   KLMA_60531_folding [cell envelope] => r 1496 2 fwd complex [cytoplasm]

20957. r_1496_2_rvs_complex_formation
   KLMA_60531_folding [cell envelope] => r 1496 2 rvs complex [cytoplasm]

20958. r_1496_4_fwd_complex_formation
   KLMA_60041_folding [cell envelope] => r 1496 4 fwd complex [cytoplasm]

20959. r_1496_4_rvs_complex_formation
   KLMA_60041_folding [cell envelope] => r 1496 4 rvs complex [cytoplasm]

20960. r_1496_5_fwd_complex_formation
   KLMA_30093_folding [cell envelope] => r 1496 5 fwd complex [cytoplasm]

20961. r_1496_5_rvs_complex_formation
   KLMA_30093_folding [cell envelope] => r 1496 5 rvs complex [cytoplasm]

20962. r_1496_6_fwd_complex_formation
   KLMA_20795_folding [cell envelope] => r 1496 6 fwd complex [cytoplasm]

20963. r_1496_6_rvs_complex_formation
   KLMA_20795_folding [cell envelope] => r 1496 6 rvs complex [cytoplasm]

20964. r_1496_7_fwd_complex_formation
   KLMA_20485_folding [cell envelope] => r 1496 7 fwd complex [cytoplasm]

20965. r_1496_7_rvs_complex_formation
   KLMA_20485_folding [cell envelope] => r 1496 7 rvs complex [cytoplasm]

20966. r_1496_8_fwd_complex_formation
   KLMA_20592_folding [cell envelope] => r 1496 8 fwd complex [cytoplasm]

20967. r_1496_8_rvs_complex_formation
   KLMA_20592_folding [cell envelope] => r 1496 8 rvs complex [cytoplasm]

20968. r_1496_9_fwd_complex_formation
   KLMA_50433_folding [cell envelope] => r 1496 9 fwd complex [cytoplasm]

20969. r_1496_9_rvs_complex_formation
   KLMA_50433_folding [cell envelope] => r 1496 9 rvs complex [cytoplasm]

20970. r_1497_1_fwd_complex_formation
   KLMA_10789_folding [cell envelope] => r 1497 1 fwd complex [cytoplasm]

20971. r_1497_1_rvs_complex_formation
   KLMA_10789_folding [cell envelope] => r 1497 1 rvs complex [cytoplasm]

20972. r_1497_2_fwd_complex_formation
   KLMA_50233_folding [cell envelope] => r 1497 2 fwd complex [cytoplasm]

20973. r_1497_2_rvs_complex_formation
   KLMA_50233_folding [cell envelope] => r 1497 2 rvs complex [cytoplasm]

20974. r_1497_3_fwd_complex_formation
   KLMA_40096_folding [cell envelope] => r 1497 3 fwd complex [cytoplasm]

20975. r_1497_3_rvs_complex_formation
   KLMA_40096_folding [cell envelope] => r 1497 3 rvs complex [cytoplasm]

20976. r_1497_4_fwd_complex_formation
   KLMA_20544_folding [cell envelope] => r 1497 4 fwd complex [cytoplasm]

20977. r_1497_4_rvs_complex_formation
   KLMA_20544_folding [cell envelope] => r 1497 4 rvs complex [cytoplasm]

20978. r_1499_1_fwd_complex_formation
   KLMA_10789_folding [cell envelope] => r 1499 1 fwd complex [cytoplasm]

20979. r_1499_1_rvs_complex_formation
   KLMA_10789_folding [cell envelope] => r 1499 1 rvs complex [cytoplasm]

20980. r_1499_2_fwd_complex_formation
   KLMA_50233_folding [cell envelope] => r 1499 2 fwd complex [cytoplasm]

20981. r_1499_2_rvs_complex_formation
   KLMA_50233_folding [cell envelope] => r 1499 2 rvs complex [cytoplasm]

20982. r_1499_3_fwd_complex_formation
   KLMA_40096_folding [cell envelope] => r 1499 3 fwd complex [cytoplasm]

20983. r_1499_3_rvs_complex_formation
   KLMA_40096_folding [cell envelope] => r 1499 3 rvs complex [cytoplasm]

20984. r_1499_4_fwd_complex_formation
   KLMA_20544_folding [cell envelope] => r 1499 4 fwd complex [cytoplasm]

20985. r_1499_4_rvs_complex_formation
   KLMA_20544_folding [cell envelope] => r 1499 4 rvs complex [cytoplasm]

20986. r_1500_1_fwd_complex_formation
   KLMA_20795_folding [cell envelope] => r 1500 1 fwd complex [cytoplasm]

20987. r_1500_1_rvs_complex_formation
   KLMA_20795_folding [cell envelope] => r 1500 1 rvs complex [cytoplasm]

20988. r_1500_2_fwd_complex_formation
   KLMA_20485_folding [cell envelope] => r 1500 2 fwd complex [cytoplasm]

20989. r_1500_2_rvs_complex_formation
   KLMA_20485_folding [cell envelope] => r 1500 2 rvs complex [cytoplasm]

20990. r_1501_2_fwd_complex_formation
   KLMA_30073_folding [cell envelope] => r 1501 2 fwd complex [cytoplasm]

20991. r_1501_2_rvs_complex_formation
   KLMA_30073_folding [cell envelope] => r 1501 2 rvs complex [cytoplasm]

20992. r_1504_1_fwd_complex_formation
   KLMA_60531_folding [cell envelope] => r 1504 1 fwd complex [cytoplasm]

20993. r_1504_1_rvs_complex_formation
   KLMA_60531_folding [cell envelope] => r 1504 1 rvs complex [cytoplasm]

20994. r_1504_2_fwd_complex_formation
   KLMA_30093_folding [cell envelope] => r 1504 2 fwd complex [cytoplasm]

20995. r_1504_2_rvs_complex_formation
   KLMA_30093_folding [cell envelope] => r 1504 2 rvs complex [cytoplasm]

20996. r_1504_3_fwd_complex_formation
   KLMA_20795_folding [cell envelope] => r 1504 3 fwd complex [cytoplasm]

20997. r_1504_3_rvs_complex_formation
   KLMA_20795_folding [cell envelope] => r 1504 3 rvs complex [cytoplasm]

20998. r_1504_4_fwd_complex_formation
   KLMA_20485_folding [cell envelope] => r 1504 4 fwd complex [cytoplasm]

20999. r_1504_4_rvs_complex_formation
   KLMA_20485_folding [cell envelope] => r 1504 4 rvs complex [cytoplasm]

21000. r_1504_5_fwd_complex_formation
   KLMA_50433_folding [cell envelope] => r 1504 5 fwd complex [cytoplasm]

21001. r_1504_5_rvs_complex_formation
   KLMA_50433_folding [cell envelope] => r 1504 5 rvs complex [cytoplasm]

21002. r_1505_1_fwd_complex_formation
   KLMA_60531_folding [cell envelope] => r 1505 1 fwd complex [cytoplasm]

21003. r_1505_1_rvs_complex_formation
   KLMA_60531_folding [cell envelope] => r 1505 1 rvs complex [cytoplasm]

21004. r_1505_2_fwd_complex_formation
   KLMA_30093_folding [cell envelope] => r 1505 2 fwd complex [cytoplasm]

21005. r_1505_2_rvs_complex_formation
   KLMA_30093_folding [cell envelope] => r 1505 2 rvs complex [cytoplasm]

21006. r_1505_3_fwd_complex_formation
   KLMA_20795_folding [cell envelope] => r 1505 3 fwd complex [cytoplasm]

21007. r_1505_3_rvs_complex_formation
   KLMA_20795_folding [cell envelope] => r 1505 3 rvs complex [cytoplasm]

21008. r_1505_4_fwd_complex_formation
   KLMA_20485_folding [cell envelope] => r 1505 4 fwd complex [cytoplasm]

21009. r_1505_4_rvs_complex_formation
   KLMA_20485_folding [cell envelope] => r 1505 4 rvs complex [cytoplasm]

21010. r_1505_5_fwd_complex_formation
   KLMA_50433_folding [cell envelope] => r 1505 5 fwd complex [cytoplasm]

21011. r_1505_5_rvs_complex_formation
   KLMA_50433_folding [cell envelope] => r 1505 5 rvs complex [cytoplasm]

21012. r_1506_1_fwd_complex_formation
   KLMA_10789_folding [cell envelope] => r 1506 1 fwd complex [cytoplasm]

21013. r_1506_1_rvs_complex_formation
   KLMA_10789_folding [cell envelope] => r 1506 1 rvs complex [cytoplasm]

21014. r_1506_2_fwd_complex_formation
   KLMA_50233_folding [cell envelope] => r 1506 2 fwd complex [cytoplasm]

21015. r_1506_2_rvs_complex_formation
   KLMA_50233_folding [cell envelope] => r 1506 2 rvs complex [cytoplasm]

21016. r_1506_3_fwd_complex_formation
   KLMA_40096_folding [cell envelope] => r 1506 3 fwd complex [cytoplasm]

21017. r_1506_3_rvs_complex_formation
   KLMA_40096_folding [cell envelope] => r 1506 3 rvs complex [cytoplasm]

21018. r_1506_4_fwd_complex_formation
   KLMA_20544_folding [cell envelope] => r 1506 4 fwd complex [cytoplasm]

21019. r_1506_4_rvs_complex_formation
   KLMA_20544_folding [cell envelope] => r 1506 4 rvs complex [cytoplasm]

21020. r_1507_1_fwd_complex_formation
   KLMA_60531_folding [cell envelope] => r 1507 1 fwd complex [cytoplasm]

21021. r_1507_1_rvs_complex_formation
   KLMA_60531_folding [cell envelope] => r 1507 1 rvs complex [cytoplasm]

21022. r_1507_2_fwd_complex_formation
   KLMA_30093_folding [cell envelope] => r 1507 2 fwd complex [cytoplasm]

21023. r_1507_2_rvs_complex_formation
   KLMA_30093_folding [cell envelope] => r 1507 2 rvs complex [cytoplasm]

21024. r_1507_3_fwd_complex_formation
   KLMA_20592_folding [cell envelope] => r 1507 3 fwd complex [cytoplasm]

21025. r_1507_3_rvs_complex_formation
   KLMA_20592_folding [cell envelope] => r 1507 3 rvs complex [cytoplasm]

21026. r_1507_5_fwd_complex_formation
   KLMA_80068_folding [cell envelope] => r 1507 5 fwd complex [cytoplasm]

21027. r_1507_5_rvs_complex_formation
   KLMA_80068_folding [cell envelope] => r 1507 5 rvs complex [cytoplasm]

21028. r_1508_1_fwd_complex_formation
   KLMA_60531_folding [cell envelope] => r 1508 1 fwd complex [cytoplasm]

21029. r_1508_1_rvs_complex_formation
   KLMA_60531_folding [cell envelope] => r 1508 1 rvs complex [cytoplasm]

21030. r_1508_2_fwd_complex_formation
   KLMA_30093_folding [cell envelope] => r 1508 2 fwd complex [cytoplasm]

21031. r_1508_2_rvs_complex_formation
   KLMA_30093_folding [cell envelope] => r 1508 2 rvs complex [cytoplasm]

21032. r_1508_3_fwd_complex_formation
   KLMA_20592_folding [cell envelope] => r 1508 3 fwd complex [cytoplasm]

21033. r_1508_3_rvs_complex_formation
   KLMA_20592_folding [cell envelope] => r 1508 3 rvs complex [cytoplasm]

21034. r_1508_5_fwd_complex_formation
   KLMA_80068_folding [cell envelope] => r 1508 5 fwd complex [cytoplasm]

21035. r_1508_5_rvs_complex_formation
   KLMA_80068_folding [cell envelope] => r 1508 5 rvs complex [cytoplasm]

21036. r_1559_13_complex_formation
   KLMA_60074_folding [cell envelope] => r 1559 13 complex [cytoplasm]

21037. r_1559_14_complex_formation
   KLMA_10394_folding [cell envelope] => r 1559 14 complex [cytoplasm]

21038. r_1559_15_complex_formation
   KLMA_10071_folding [cell envelope] => r 1559 15 complex [cytoplasm]

21039. r_1559_16_complex_formation
   KLMA_80054_folding [cell envelope] => r 1559 16 complex [cytoplasm]

21040. r_1559_19_complex_formation
   KLMA_30073_folding [cell envelope] => r 1559 19 complex [cytoplasm]

21041. r_1559_22_complex_formation
   KLMA_50232_folding [cell envelope] => r 1559 22 complex [cytoplasm]

21042. r_1559_25_complex_formation
   KLMA_10532_folding [cell envelope] => r 1559 25 complex [cytoplasm]

21043. r_1559_8_complex_formation
   KLMA_40123_folding [cell envelope] => r 1559 8 complex [cytoplasm]

21044. r_1560_13_complex_formation
   KLMA_60074_folding [cell envelope] => r 1560 13 complex [cytoplasm]

21045. r_1560_14_complex_formation
   KLMA_10394_folding [cell envelope] => r 1560 14 complex [cytoplasm]

21046. r_1560_15_complex_formation
   KLMA_10071_folding [cell envelope] => r 1560 15 complex [cytoplasm]

21047. r_1560_16_complex_formation
   KLMA_80054_folding [cell envelope] => r 1560 16 complex [cytoplasm]

21048. r_1560_19_complex_formation
   KLMA_30073_folding [cell envelope] => r 1560 19 complex [cytoplasm]

21049. r_1560_22_complex_formation
   KLMA_50232_folding [cell envelope] => r 1560 22 complex [cytoplasm]

21050. r_1560_25_complex_formation
   KLMA_10532_folding [cell envelope] => r 1560 25 complex [cytoplasm]

21051. r_1560_8_complex_formation
   KLMA_40123_folding [cell envelope] => r 1560 8 complex [cytoplasm]

21052. r_1562_10_fwd_complex_formation
   KLMA_50362_folding [cell envelope] => r 1562 10 fwd complex [cytoplasm]

21053. r_1562_10_rvs_complex_formation
   KLMA_50362_folding [cell envelope] => r 1562 10 rvs complex [cytoplasm]

21054. r_1562_12_fwd_complex_formation
   KLMA_20580_folding [cell envelope] => r 1562 12 fwd complex [cytoplasm]

21055. r_1562_12_rvs_complex_formation
   KLMA_20580_folding [cell envelope] => r 1562 12 rvs complex [cytoplasm]

21056. r_1562_19_fwd_complex_formation
   KLMA_50363_folding [cell envelope] => r 1562 19 fwd complex [cytoplasm]

21057. r_1562_19_rvs_complex_formation
   KLMA_50363_folding [cell envelope] => r 1562 19 rvs complex [cytoplasm]

21058. r_1562_24_fwd_complex_formation
   KLMA_40096_folding [cell envelope] => r 1562 24 fwd complex [cytoplasm]

21059. r_1562_24_rvs_complex_formation
   KLMA_40096_folding [cell envelope] => r 1562 24 rvs complex [cytoplasm]

21060. r_1562_25_fwd_complex_formation
   KLMA_20544_folding [cell envelope] => r 1562 25 fwd complex [cytoplasm]

21061. r_1562_25_rvs_complex_formation
   KLMA_20544_folding [cell envelope] => r 1562 25 rvs complex [cytoplasm]

21062. r_1562_5_fwd_complex_formation
   KLMA_80389_folding [cell envelope] => r 1562 5 fwd complex [cytoplasm]

21063. r_1562_5_rvs_complex_formation
   KLMA_80389_folding [cell envelope] => r 1562 5 rvs complex [cytoplasm]

21064. r_1562_8_fwd_complex_formation
   KLMA_50360_folding [cell envelope] => r 1562 8 fwd complex [cytoplasm]

21065. r_1562_8_rvs_complex_formation
   KLMA_50360_folding [cell envelope] => r 1562 8 rvs complex [cytoplasm]

21066. r_1562_9_fwd_complex_formation
   KLMA_50361_folding [cell envelope] => r 1562 9 fwd complex [cytoplasm]

21067. r_1562_9_rvs_complex_formation
   KLMA_50361_folding [cell envelope] => r 1562 9 rvs complex [cytoplasm]

21068. r_1568_10_fwd_complex_formation
   KLMA_50362_folding [cell envelope] => r 1568 10 fwd complex [cytoplasm]

21069. r_1568_10_rvs_complex_formation
   KLMA_50362_folding [cell envelope] => r 1568 10 rvs complex [cytoplasm]

21070. r_1568_12_fwd_complex_formation
   KLMA_20580_folding [cell envelope] => r 1568 12 fwd complex [cytoplasm]

21071. r_1568_12_rvs_complex_formation
   KLMA_20580_folding [cell envelope] => r 1568 12 rvs complex [cytoplasm]

21072. r_1568_19_fwd_complex_formation
   KLMA_50363_folding [cell envelope] => r 1568 19 fwd complex [cytoplasm]

21073. r_1568_19_rvs_complex_formation
   KLMA_50363_folding [cell envelope] => r 1568 19 rvs complex [cytoplasm]

21074. r_1568_1_fwd_complex_formation
   KLMA_10545_folding [cell envelope] => r 1568 1 fwd complex [cytoplasm]

21075. r_1568_1_rvs_complex_formation
   KLMA_10545_folding [cell envelope] => r 1568 1 rvs complex [cytoplasm]

21076. r_1568_20_fwd_complex_formation
   KLMA_50364_folding [cell envelope] => r 1568 20 fwd complex [cytoplasm]

21077. r_1568_20_rvs_complex_formation
   KLMA_50364_folding [cell envelope] => r 1568 20 rvs complex [cytoplasm]

21078. r_1568_24_fwd_complex_formation
   KLMA_40096_folding [cell envelope] => r 1568 24 fwd complex [cytoplasm]

21079. r_1568_24_rvs_complex_formation
   KLMA_40096_folding [cell envelope] => r 1568 24 rvs complex [cytoplasm]

21080. r_1568_25_fwd_complex_formation
   KLMA_20544_folding [cell envelope] => r 1568 25 fwd complex [cytoplasm]

21081. r_1568_25_rvs_complex_formation
   KLMA_20544_folding [cell envelope] => r 1568 25 rvs complex [cytoplasm]

21082. r_1568_2_fwd_complex_formation
   KLMA_10546_folding [cell envelope] => r 1568 2 fwd complex [cytoplasm]

21083. r_1568_2_rvs_complex_formation
   KLMA_10546_folding [cell envelope] => r 1568 2 rvs complex [cytoplasm]

21084. r_1568_3_fwd_complex_formation
   KLMA_10547_folding [cell envelope] => r 1568 3 fwd complex [cytoplasm]

21085. r_1568_3_rvs_complex_formation
   KLMA_10547_folding [cell envelope] => r 1568 3 rvs complex [cytoplasm]

21086. r_1568_4_fwd_complex_formation
   KLMA_50032_folding [cell envelope] => r 1568 4 fwd complex [cytoplasm]

21087. r_1568_4_rvs_complex_formation
   KLMA_50032_folding [cell envelope] => r 1568 4 rvs complex [cytoplasm]

21088. r_1568_5_fwd_complex_formation
   KLMA_80389_folding [cell envelope] => r 1568 5 fwd complex [cytoplasm]

21089. r_1568_5_rvs_complex_formation
   KLMA_80389_folding [cell envelope] => r 1568 5 rvs complex [cytoplasm]

21090. r_1568_8_fwd_complex_formation
   KLMA_50360_folding [cell envelope] => r 1568 8 fwd complex [cytoplasm]

21091. r_1568_8_rvs_complex_formation
   KLMA_50360_folding [cell envelope] => r 1568 8 rvs complex [cytoplasm]

21092. r_1568_9_fwd_complex_formation
   KLMA_50361_folding [cell envelope] => r 1568 9 fwd complex [cytoplasm]

21093. r_1568_9_rvs_complex_formation
   KLMA_50361_folding [cell envelope] => r 1568 9 rvs complex [cytoplasm]

21094. r_1569_10_fwd_complex_formation
   KLMA_50362_folding [cell envelope] => r 1569 10 fwd complex [cytoplasm]

21095. r_1569_10_rvs_complex_formation
   KLMA_50362_folding [cell envelope] => r 1569 10 rvs complex [cytoplasm]

21096. r_1569_12_fwd_complex_formation
   KLMA_20580_folding [cell envelope] => r 1569 12 fwd complex [cytoplasm]

21097. r_1569_12_rvs_complex_formation
   KLMA_20580_folding [cell envelope] => r 1569 12 rvs complex [cytoplasm]

21098. r_1569_19_fwd_complex_formation
   KLMA_50363_folding [cell envelope] => r 1569 19 fwd complex [cytoplasm]

21099. r_1569_19_rvs_complex_formation
   KLMA_50363_folding [cell envelope] => r 1569 19 rvs complex [cytoplasm]

21100. r_1569_1_fwd_complex_formation
   KLMA_10545_folding [cell envelope] => r 1569 1 fwd complex [cytoplasm]

21101. r_1569_1_rvs_complex_formation
   KLMA_10545_folding [cell envelope] => r 1569 1 rvs complex [cytoplasm]

21102. r_1569_20_fwd_complex_formation
   KLMA_50364_folding [cell envelope] => r 1569 20 fwd complex [cytoplasm]

21103. r_1569_20_rvs_complex_formation
   KLMA_50364_folding [cell envelope] => r 1569 20 rvs complex [cytoplasm]

21104. r_1569_24_fwd_complex_formation
   KLMA_40096_folding [cell envelope] => r 1569 24 fwd complex [cytoplasm]

21105. r_1569_24_rvs_complex_formation
   KLMA_40096_folding [cell envelope] => r 1569 24 rvs complex [cytoplasm]

21106. r_1569_25_fwd_complex_formation
   KLMA_20544_folding [cell envelope] => r 1569 25 fwd complex [cytoplasm]

21107. r_1569_25_rvs_complex_formation
   KLMA_20544_folding [cell envelope] => r 1569 25 rvs complex [cytoplasm]

21108. r_1569_2_fwd_complex_formation
   KLMA_10546_folding [cell envelope] => r 1569 2 fwd complex [cytoplasm]

21109. r_1569_2_rvs_complex_formation
   KLMA_10546_folding [cell envelope] => r 1569 2 rvs complex [cytoplasm]

21110. r_1569_3_fwd_complex_formation
   KLMA_10547_folding [cell envelope] => r 1569 3 fwd complex [cytoplasm]

21111. r_1569_3_rvs_complex_formation
   KLMA_10547_folding [cell envelope] => r 1569 3 rvs complex [cytoplasm]

21112. r_1569_4_fwd_complex_formation
   KLMA_50032_folding [cell envelope] => r 1569 4 fwd complex [cytoplasm]

21113. r_1569_4_rvs_complex_formation
   KLMA_50032_folding [cell envelope] => r 1569 4 rvs complex [cytoplasm]

21114. r_1569_5_fwd_complex_formation
   KLMA_80389_folding [cell envelope] => r 1569 5 fwd complex [cytoplasm]

21115. r_1569_5_rvs_complex_formation
   KLMA_80389_folding [cell envelope] => r 1569 5 rvs complex [cytoplasm]

21116. r_1569_7_fwd_complex_formation
   KLMA_80273_folding [cell envelope] => r 1569 7 fwd complex [cytoplasm]

21117. r_1569_7_rvs_complex_formation
   KLMA_80273_folding [cell envelope] => r 1569 7 rvs complex [cytoplasm]

21118. r_1569_8_fwd_complex_formation
   KLMA_50360_folding [cell envelope] => r 1569 8 fwd complex [cytoplasm]

21119. r_1569_8_rvs_complex_formation
   KLMA_50360_folding [cell envelope] => r 1569 8 rvs complex [cytoplasm]

21120. r_1569_9_fwd_complex_formation
   KLMA_50361_folding [cell envelope] => r 1569 9 fwd complex [cytoplasm]

21121. r_1569_9_rvs_complex_formation
   KLMA_50361_folding [cell envelope] => r 1569 9 rvs complex [cytoplasm]

21122. r_1584_10_fwd_complex_formation
   KLMA_70001_folding [cell envelope] => r 1584 10 fwd complex [cytoplasm]

21123. r_1584_10_rvs_complex_formation
   KLMA_70001_folding [cell envelope] => r 1584 10 rvs complex [cytoplasm]

21124. r_1584_12_fwd_complex_formation
   KLMA_20151_folding [cell envelope] => r 1584 12 fwd complex [cytoplasm]

21125. r_1584_12_rvs_complex_formation
   KLMA_20151_folding [cell envelope] => r 1584 12 rvs complex [cytoplasm]

21126. r_1584_13_fwd_complex_formation
   KLMA_40084_folding [cell envelope] => r 1584 13 fwd complex [cytoplasm]

21127. r_1584_13_rvs_complex_formation
   KLMA_40084_folding [cell envelope] => r 1584 13 rvs complex [cytoplasm]

21128. r_1584_14_fwd_complex_formation
   KLMA_50139_folding [cell envelope] => r 1584 14 fwd complex [cytoplasm]

21129. r_1584_14_rvs_complex_formation
   KLMA_50139_folding [cell envelope] => r 1584 14 rvs complex [cytoplasm]

21130. r_1584_7_fwd_complex_formation
   KLMA_30001_folding [cell envelope] => r 1584 7 fwd complex [cytoplasm]

21131. r_1584_7_rvs_complex_formation
   KLMA_30001_folding [cell envelope] => r 1584 7 rvs complex [cytoplasm]

21132. r_1584_8_fwd_complex_formation
   KLMA_50001_folding [cell envelope] => r 1584 8 fwd complex [cytoplasm]

21133. r_1584_8_rvs_complex_formation
   KLMA_50001_folding [cell envelope] => r 1584 8 rvs complex [cytoplasm]

21134. r_1584_9_fwd_complex_formation
   KLMA_60558_folding [cell envelope] => r 1584 9 fwd complex [cytoplasm]

21135. r_1584_9_rvs_complex_formation
   KLMA_60558_folding [cell envelope] => r 1584 9 rvs complex [cytoplasm]

21136. r_1585_10_fwd_complex_formation
   KLMA_50362_folding [cell envelope] => r 1585 10 fwd complex [cytoplasm]

21137. r_1585_10_rvs_complex_formation
   KLMA_50362_folding [cell envelope] => r 1585 10 rvs complex [cytoplasm]

21138. r_1585_12_fwd_complex_formation
   KLMA_20580_folding [cell envelope] => r 1585 12 fwd complex [cytoplasm]

21139. r_1585_12_rvs_complex_formation
   KLMA_20580_folding [cell envelope] => r 1585 12 rvs complex [cytoplasm]

21140. r_1585_18_fwd_complex_formation
   KLMA_20638_folding [cell envelope] => r 1585 18 fwd complex [cytoplasm]

21141. r_1585_18_rvs_complex_formation
   KLMA_20638_folding [cell envelope] => r 1585 18 rvs complex [cytoplasm]

21142. r_1585_19_fwd_complex_formation
   KLMA_50363_folding [cell envelope] => r 1585 19 fwd complex [cytoplasm]

21143. r_1585_19_rvs_complex_formation
   KLMA_50363_folding [cell envelope] => r 1585 19 rvs complex [cytoplasm]

21144. r_1585_1_fwd_complex_formation
   KLMA_10545_folding [cell envelope] => r 1585 1 fwd complex [cytoplasm]

21145. r_1585_1_rvs_complex_formation
   KLMA_10545_folding [cell envelope] => r 1585 1 rvs complex [cytoplasm]

21146. r_1585_20_fwd_complex_formation
   KLMA_50364_folding [cell envelope] => r 1585 20 fwd complex [cytoplasm]

21147. r_1585_20_rvs_complex_formation
   KLMA_50364_folding [cell envelope] => r 1585 20 rvs complex [cytoplasm]

21148. r_1585_21_fwd_complex_formation
   KLMA_60507_folding [cell envelope] => r 1585 21 fwd complex [cytoplasm]

21149. r_1585_21_rvs_complex_formation
   KLMA_60507_folding [cell envelope] => r 1585 21 rvs complex [cytoplasm]

21150. r_1585_24_fwd_complex_formation
   KLMA_40096_folding [cell envelope] => r 1585 24 fwd complex [cytoplasm]

21151. r_1585_24_rvs_complex_formation
   KLMA_40096_folding [cell envelope] => r 1585 24 rvs complex [cytoplasm]

21152. r_1585_25_fwd_complex_formation
   KLMA_20544_folding [cell envelope] => r 1585 25 fwd complex [cytoplasm]

21153. r_1585_25_rvs_complex_formation
   KLMA_20544_folding [cell envelope] => r 1585 25 rvs complex [cytoplasm]

21154. r_1585_26_fwd_complex_formation
   KLMA_70145_folding [cell envelope] => r 1585 26 fwd complex [cytoplasm]

21155. r_1585_26_rvs_complex_formation
   KLMA_70145_folding [cell envelope] => r 1585 26 rvs complex [cytoplasm]

21156. r_1585_27_fwd_complex_formation
   KLMA_80101_folding [cell envelope] => r 1585 27 fwd complex [cytoplasm]

21157. r_1585_27_rvs_complex_formation
   KLMA_80101_folding [cell envelope] => r 1585 27 rvs complex [cytoplasm]

21158. r_1585_2_fwd_complex_formation
   KLMA_10546_folding [cell envelope] => r 1585 2 fwd complex [cytoplasm]

21159. r_1585_2_rvs_complex_formation
   KLMA_10546_folding [cell envelope] => r 1585 2 rvs complex [cytoplasm]

21160. r_1585_3_fwd_complex_formation
   KLMA_10547_folding [cell envelope] => r 1585 3 fwd complex [cytoplasm]

21161. r_1585_3_rvs_complex_formation
   KLMA_10547_folding [cell envelope] => r 1585 3 rvs complex [cytoplasm]

21162. r_1585_4_fwd_complex_formation
   KLMA_50032_folding [cell envelope] => r 1585 4 fwd complex [cytoplasm]

21163. r_1585_4_rvs_complex_formation
   KLMA_50032_folding [cell envelope] => r 1585 4 rvs complex [cytoplasm]

21164. r_1585_5_fwd_complex_formation
   KLMA_80389_folding [cell envelope] => r 1585 5 fwd complex [cytoplasm]

21165. r_1585_5_rvs_complex_formation
   KLMA_80389_folding [cell envelope] => r 1585 5 rvs complex [cytoplasm]

21166. r_1585_6_fwd_complex_formation
   KLMA_70003_folding [cell envelope] => r 1585 6 fwd complex [cytoplasm]

21167. r_1585_6_rvs_complex_formation
   KLMA_70003_folding [cell envelope] => r 1585 6 rvs complex [cytoplasm]

21168. r_1585_7_fwd_complex_formation
   KLMA_80273_folding [cell envelope] => r 1585 7 fwd complex [cytoplasm]

21169. r_1585_7_rvs_complex_formation
   KLMA_80273_folding [cell envelope] => r 1585 7 rvs complex [cytoplasm]

21170. r_1585_8_fwd_complex_formation
   KLMA_50360_folding [cell envelope] => r 1585 8 fwd complex [cytoplasm]

21171. r_1585_8_rvs_complex_formation
   KLMA_50360_folding [cell envelope] => r 1585 8 rvs complex [cytoplasm]

21172. r_1585_9_fwd_complex_formation
   KLMA_50361_folding [cell envelope] => r 1585 9 fwd complex [cytoplasm]

21173. r_1585_9_rvs_complex_formation
   KLMA_50361_folding [cell envelope] => r 1585 9 rvs complex [cytoplasm]

21174. r_1586_10_fwd_complex_formation
   KLMA_50362_folding [cell envelope] => r 1586 10 fwd complex [cytoplasm]

21175. r_1586_10_rvs_complex_formation
   KLMA_50362_folding [cell envelope] => r 1586 10 rvs complex [cytoplasm]

21176. r_1586_12_fwd_complex_formation
   KLMA_20580_folding [cell envelope] => r 1586 12 fwd complex [cytoplasm]

21177. r_1586_12_rvs_complex_formation
   KLMA_20580_folding [cell envelope] => r 1586 12 rvs complex [cytoplasm]

21178. r_1586_18_fwd_complex_formation
   KLMA_20638_folding [cell envelope] => r 1586 18 fwd complex [cytoplasm]

21179. r_1586_18_rvs_complex_formation
   KLMA_20638_folding [cell envelope] => r 1586 18 rvs complex [cytoplasm]

21180. r_1586_19_fwd_complex_formation
   KLMA_50363_folding [cell envelope] => r 1586 19 fwd complex [cytoplasm]

21181. r_1586_19_rvs_complex_formation
   KLMA_50363_folding [cell envelope] => r 1586 19 rvs complex [cytoplasm]

21182. r_1586_1_fwd_complex_formation
   KLMA_10545_folding [cell envelope] => r 1586 1 fwd complex [cytoplasm]

21183. r_1586_1_rvs_complex_formation
   KLMA_10545_folding [cell envelope] => r 1586 1 rvs complex [cytoplasm]

21184. r_1586_20_fwd_complex_formation
   KLMA_50364_folding [cell envelope] => r 1586 20 fwd complex [cytoplasm]

21185. r_1586_20_rvs_complex_formation
   KLMA_50364_folding [cell envelope] => r 1586 20 rvs complex [cytoplasm]

21186. r_1586_21_fwd_complex_formation
   KLMA_60507_folding [cell envelope] => r 1586 21 fwd complex [cytoplasm]

21187. r_1586_21_rvs_complex_formation
   KLMA_60507_folding [cell envelope] => r 1586 21 rvs complex [cytoplasm]

Subsystem: Transport